Nucleotide Metabolism in an organism or community that the file does not name
Subsystem of P3_C1 (Mvgnu/glyclact), a genome-scale metabolic model of an organism or community that the file does not name. It holds 8 reactions and 5 genes.
The model file names no subsystems; reactions are grouped by the subsystem or pathway that their identifiers have in BiGG, VMH, KEGG or MetaCyc, so a group may be only a fragment of its pathway.

- AMP + Inorganic triphosphate <-> ADP + Diphosphate in the cytosol. Adenylate kinase (Inorganic triphosphate) (EC 2.7.4.3), encoded by JPAIHIEJ_01168. MetaNetX MNXR95451.
- AMP + Inorganic triphosphate <-> ADP + Diphosphate in the cytosol. Adenylate kinase (Inorganic triphosphate), no gene assigned.
- ADPribose + H2O -> AMP + Alpha-D-Ribose 5-phosphate + 2 H+ in the cytosol. ADPribose diphosphatase, encoded by JPAIHIEJ_00659.
- 5-amino-1-(5-phospho-D-ribosyl)imidazole + ATP + Bicarbonate -> 5-amino-1-(5-phospho-D-ribosyl)imidazole-4-carboxylate + ADP + H+ + Phosphate in the cytosol. NCAIR synthetase and NCAIR mutase, no gene assigned.
- ATP + Ammonium + UTP -> ADP + CTP + 2 H+ + Phosphate in the cytosol. CTP synthase  NH3 (EC 6.3.4.2), encoded by JPAIHIEJ_00037. Rhea 16597, 16598; KEGG R00571; MetaNetX MNXR96944.
- (S)-Dihydroorotate + NAD+ -> H+ + NADH + Orotate in the cytosol. Dihydoorotic acid dehydrogenase NAD, encoded by JPAIHIEJ_01293 and JPAIHIEJ_01294.
- DTTP + NAD+ <-> DTDP + NADP+ + H+ in the cytosol. NAD kinase dTTP, no gene assigned.
- Deoxyinosine + Phosphate <-> 2-Deoxy-D-ribose 1-phosphate + Hypoxanthine in the cytosol. Purine-nucleoside phosphorylase (Deoxyinosine), no gene assigned.